One subsystem of Mycobacterium_fortuitum_subsp_fortuitum_DSM_46621 (opencobra/cobratoolbox), a genome-scale metabolic model of Mycolicibacterium fortuitum: 151 reactions and 28 genes.

reaction | equation | compartment | EC | gene rule | PMID
S-adenosylhomocysteine nucleosidase | H2O + S-Adenosyl-L-homocysteine → Adenine + S-Ribosyl-L-homocysteine | cytosol | 3.2.2.9 | - | -
14-methyl-hexa-decanoyl-ACP[acyl-carrier-protein] transferase | CoA + 14-methyl-hexa-decanoyl-ACP ⇌ acyl carrier protein + fa12coa,Anteiso-C17:0 CoA Anteisoheptadecanoyl-CoA | cytosol | - | g.25575.CDS.227 or g.25575.CDS.2996 or g.25575.CDS.4320 | -
2-methylbutanoyl-CoA[acyl-carrier-protein] transferase | 2-methylbutanoyl-CoA(4-) + acyl carrier protein ⇌ CoA + 2-methylbutanoyl-ACP,2-methylbutyryl-ACP | cytosol | - | g.25575.CDS.2996 or g.25575.CDS.227 or g.25575.CDS.4320 | -
12-methyl-tetra-decanoyl-ACP[acyl-carrier-protein] transferase | CoA + 12-methyl-tetra-decanoyl-ACP ⇌ acyl carrier protein + fa4coa,Anteiso-C15:0 CoA Anteisopentadecanoyl-CoA | cytosol | - | g.25575.CDS.4320 or g.25575.CDS.2996 or g.25575.CDS.227 | -
2-methylpropionyl-CoA[acyl-carrier-protein] transferase | acyl carrier protein + isobutyryl-CoA(4-) ⇌ CoA + 2-methylpropionyl-ACP,isobutyryl-ACP | cytosol | - | g.25575.CDS.227 or g.25575.CDS.2996 or g.25575.CDS.4320 | -
14-methyl-pentadecanoyl-ACP[acyl-carrier-protein] transferase | CoA + 14-methyl-pentadecanoyl-ACP ⇌ acyl carrier protein + fa6coa,Iso-C16:0 CoA Isohexadecanoyl-CoA | cytosol | - | g.25575.CDS.2996 or g.25575.CDS.227 or g.25575.CDS.4320 | -
15-methyl-hexa-decanoyl-ACP[acyl-carrier-protein] transferase | CoA + 15-methyl-hexa-decanoyl-ACP ⇌ acyl carrier protein + fa11coa, Iso-C17:0 CoA Isoheptadecanoyl-CoA | cytosol | - | g.25575.CDS.2996 or g.25575.CDS.227 or g.25575.CDS.4320 | -
13-methyl-tetra-decanoyl-ACP[acyl-carrier-protein] transferase | CoA + 13-methyl-tetra-decanoyl-ACP ⇌ acyl carrier protein + fa3coa,Iso-C15:0 CoA Isopentadecanoyl-CoA | cytosol | - | g.25575.CDS.4320 or g.25575.CDS.227 or g.25575.CDS.2996 | -
12-methyl-tridecanoyl-ACP[acyl-carrier-protein] transferase | CoA + 12-methyl-tridecanoyl-ACP ⇌ acyl carrier protein + fa1coa,Iso-C14:0 CoA Isotetradecanoyl-CoA | cytosol | - | g.25575.CDS.227 or g.25575.CDS.2996 or g.25575.CDS.4320 | -
3-methylbutanoyl-CoA[acyl-carrier-protein] transferase | acyl carrier protein + Isovaleryl-CoA ⇌ CoA + 3-methylbutanoyl-ACP,isovaleryl-ACP | cytosol | - | g.25575.CDS.4320 or g.25575.CDS.227 or g.25575.CDS.2996 | -
hexadecanoyl-ACP[acyl-carrier-protein] transferase | CoA + Palmitoyl-ACP (n-C16:0ACP) ⇌ acyl carrier protein + Palmitoyl-CoA (n-C16:0CoA) | cytosol | - | g.25575.CDS.2996 or g.25575.CDS.227 or g.25575.CDS.4320 | -
stearyl-ACP[acyl-carrier-protein] transferase | CoA + Octadecanoyl-ACP (n-C18:0ACP) ⇌ acyl carrier protein + Stearoyl-CoA (n-C18:0CoA) | cytosol | - | g.25575.CDS.227 or g.25575.CDS.2996 or g.25575.CDS.4320 | -
tetradecanoyl-ACP[acyl-carrier-protein] transferase | CoA + Myristoyl-ACP (n-C14:0ACP) ⇌ acyl carrier protein + Tetradecanoyl-CoA (n-C14:0CoA) | cytosol | - | g.25575.CDS.227 or g.25575.CDS.2996 or g.25575.CDS.4320 | -
myristoyl-1-acylglycerol-3-phosphate O-acyltransferase | Tetradecanoyl-CoA (n-C14:0CoA) + 1-tetradecanoyl-sn-glycerol 3-phosphate → CoA + 1,2-ditetradecanoyl-sn-glycerol 3-phosphate | cytosol | - | g.25575.CDS.2089 or g.25575.CDS.2497 or g.25575.CDS.820 or g.25575.CDS.577 or g.25575.CDS.3620 or g.25575.CDS.4570 | -
CDP-diacylglycerol synthetase (n-C14:0) | H+ + 1,2-ditetradecanoyl-sn-glycerol 3-phosphate + CTP → Diphosphate + CDP-1,2-ditetradecanoylglycerol | cytosol | 2.7.7.41 | g.25575.CDS.3346 | -
Phosphatidylglycerol synthase (n-C14:0) | CDP-1,2-ditetradecanoylglycerol + Glycerol 3-phosphate → H+ + CMP + Phosphatidylglycerophosphate (ditetradecanoyl, n-C14:0) | cytosol | - | g.25575.CDS.4196 or g.25575.CDS.1562 or g.25575.CDS.2132 | -
Phosphatidylserine syntase (n-C14:0) | L-serine + CDP-1,2-ditetradecanoylglycerol → H+ + CMP + phosphatidylserine (ditetradecanoyl, n-C14:0) | cytosol | - | g.25575.CDS.5802 | -
Phosphatidylserine decarboxylase (n-C14:0) | H+ + phosphatidylserine (ditetradecanoyl, n-C14:0) → CO2 + phosphatidylethanolamine (ditetradecanoyl, n-C14:0) | cytosol | - | g.25575.CDS.5688 | -
stearoyl-1-acylglycerol-3-phosphate O-acyltransferase | Stearoyl-CoA (n-C18:0CoA) + 1-octadecanoyl-sn-glycerol 3-phosphate → CoA + 1,2-dioctadecanoyl-sn-glycerol 3-phosphate | cytosol | - | g.25575.CDS.3620 or g.25575.CDS.4570 or g.25575.CDS.820 or g.25575.CDS.577 or g.25575.CDS.2497 or g.25575.CDS.2089 | -
CDP-diacylglycerol synthetase (n-C18:0) | H+ + 1,2-dioctadecanoyl-sn-glycerol 3-phosphate + CTP → Diphosphate + CDP-1,2-dioctadecanoylglycerol | cytosol | 2.7.7.41 | g.25575.CDS.3346 | -
Phosphatidylglycerol synthase (n-C18:0) | CDP-1,2-dioctadecanoylglycerol + Glycerol 3-phosphate → H+ + CMP + Phosphatidylglycerophosphate (dioctadecanoyl, n-C18:0) | cytosol | 2.7.8.5 | g.25575.CDS.4196 or g.25575.CDS.1562 or g.25575.CDS.2132 | -
phosphatidylglycerol phosphate phosphatase (n-C18:0) | H2O + Phosphatidylglycerophosphate (dioctadecanoyl, n-C18:0) → phosphate + Phosphatidylglycerol (dioctadecanoyl, n-C18:0) | cytosol | 3.1.3.27 | unknown gene | -
stearoyl-cardiolipin synthase | 2 Phosphatidylglycerol (dioctadecanoyl, n-C18:0) ⇌ Glycerol + cardiolipin (tetraoctadecanoyl, n-C18:0) | cytosol | - | unknown gene | -
anteisoheptadecanoyl-cardiolipin synthase | 2 Phosphatidylglycerol (14-methyl-hexadecanoyl, anteiso-C17) ⇌ Glycerol + cardiolipin (14-methyl-hexadecanoyl, anteiso-C17) | cytosol | - | unknown gene | -
isoheptadecanoyl-cardiolipin synthase | 2 Phosphatidylglycerol (15-methyl-hexadecanoyl, iso-C17) ⇌ Glycerol + cardiolipin (15-methyl-hexadecanoyl, iso-C17) | cytosol | - | unknown gene | -
glycerol kinase | ATP + Glycerol → H+ + ADP + Glycerol 3-phosphate | cytosol | 2.7.1.30 | g.25575.CDS.4402 or g.25575.CDS.1840 | -
glycerol-3-phosphate acyltransferase (C12:0) | Dodecanoyl-ACP (n-C12:0ACP) + Glycerol 3-phosphate → acyl carrier protein + 1-acyl-sn-glycerol 3-phosphate(2-) | cytosol | 2.3.1.15 | g.25575.CDS.689 | -
1-tetradecanoyl-sn-glycerol 3-phosphate O-acyltransferase (n-C12:0) | Dodecanoyl-ACP (n-C12:0ACP) + 1-acyl-sn-glycerol 3-phosphate(2-) → acyl carrier protein + 1,2-didodecanoyl-sn-glycerol 3-phosphate | cytosol | 2.3.1.51 | g.25575.CDS.4570 or g.25575.CDS.3620 or g.25575.CDS.577 or g.25575.CDS.820 or g.25575.CDS.2497 or g.25575.CDS.2089 | -
CDP-diacylglycerol synthetase (n-C12:0) | H+ + CTP + 1,2-didodecanoyl-sn-glycerol 3-phosphate → Diphosphate + CDP-1,2-didodecanoylglycerol | cytosol | 2.7.7.41 | g.25575.CDS.3346 | -
Phosphatidylglycerol synthase (n-C12:0) | CDP-1,2-didodecanoylglycerol + Glycerol 3-phosphate → H+ + CMP + Phosphatidylglycerophosphate (didodecanoyl, n-C12:0) | cytosol | 2.7.8.5 | g.25575.CDS.4196 or g.25575.CDS.1562 or g.25575.CDS.2132 | -
Phosphatidylserine syntase (n-C12:0) | L-serine + CDP-1,2-didodecanoylglycerol → H+ + CMP + phosphatidylserine (didodecanoyl, n-C12:0) | cytosol | 2.7.8.8 | g.25575.CDS.5802 | -
Phosphatidylserine decarboxylase (n-C12:0) | H+ + phosphatidylserine (didodecanoyl, n-C12:0) → CO2 + phosphatidylethanolamine (didodecanoyl, n-C12:0) | cytosol | 4.1.1.65 | g.25575.CDS.5688 | -
Lysophospholipase L1 (2-acylglycerophosphotidate, n-C12:0) | H2O + 1-acyl-sn-glycerol 3-phosphate(2-) → H+ + laurate + Glycerol 3-phosphate | cytosol | - | g.25575.CDS.1756 or g.25575.CDS.3169 | -
glycerol-3-phosphate acyltransferase (C14:0) | Myristoyl-ACP (n-C14:0ACP) + Glycerol 3-phosphate → acyl carrier protein + 1-tetradecanoyl-sn-glycerol 3-phosphate | cytosol | 2.3.1.15 | g.25575.CDS.689 | -
1-tetradecanoyl-sn-glycerol 3-phosphate O-acyltransferase (n-C14:0) | Myristoyl-ACP (n-C14:0ACP) + 1-tetradecanoyl-sn-glycerol 3-phosphate → acyl carrier protein + 1,2-ditetradecanoyl-sn-glycerol 3-phosphate | cytosol | 2.3.1.51 | g.25575.CDS.2497 or g.25575.CDS.820 or g.25575.CDS.577 or g.25575.CDS.4570 or g.25575.CDS.3620 or g.25575.CDS.2089 | -
Lysophospholipase L1 (2-acylglycerophosphotidate, n-C14:0) | H2O + 1-tetradecanoyl-sn-glycerol 3-phosphate → H+ + tetradecanoate (n-C14:0) + Glycerol 3-phosphate | cytosol | - | g.25575.CDS.1756 or g.25575.CDS.3169 | -
glycerol-3-phosphate acyltransferase (C14:1) | cis-tetradec-7-enoyl-[acyl-carrier protein] (n-C14:1) + Glycerol 3-phosphate → acyl carrier protein + 1-tetradec-7-enoyl-sn-glycerol 3-phosphate | cytosol | 2.3.1.15 | g.25575.CDS.689 | -
1-tetradec-7-enoyl-sn-glycerol 3-phosphate O-acyltransferase (n-C14:1) | cis-tetradec-7-enoyl-[acyl-carrier protein] (n-C14:1) + 1-tetradec-7-enoyl-sn-glycerol 3-phosphate → acyl carrier protein + 1,2-ditetradec-7-enoyl-sn-glycerol 3-phosphate | cytosol | 2.3.1.51 | g.25575.CDS.2497 or g.25575.CDS.820 or g.25575.CDS.577 or g.25575.CDS.3620 or g.25575.CDS.4570 or g.25575.CDS.2089 | -
CDP-diacylglycerol synthetase (n-C14:1) | H+ + CTP + 1,2-ditetradec-7-enoyl-sn-glycerol 3-phosphate → Diphosphate + CDP-1,2-ditetradec-7-enoylglycerol | cytosol | 2.7.7.41 | g.25575.CDS.3346 | -
Phosphatidylglycerol synthase (n-C14:1) | CDP-1,2-ditetradec-7-enoylglycerol + Glycerol 3-phosphate → H+ + CMP + Phosphatidylglycerophosphate (ditetradec-7-enoyl, n-C14:1) | cytosol | - | g.25575.CDS.1562 or g.25575.CDS.4196 or g.25575.CDS.2132 | -
Phosphatidylserine syntase (n-C14:1) | L-serine + CDP-1,2-ditetradec-7-enoylglycerol → H+ + CMP + phosphatidylserine (ditetradec-7-enoyl, n-C14:1) | cytosol | - | g.25575.CDS.5802 | -
Phosphatidylserine decarboxylase (n-C14:1) | H+ + phosphatidylserine (ditetradec-7-enoyl, n-C14:1) → CO2 + phosphatidylethanolamine (ditetradec-7-enoyl, n-C14:1) | cytosol | - | g.25575.CDS.5688 | -
Lysophospholipase L1 (2-acylglycerophosphotidate, n-C14:1) | H2O + 1-tetradec-7-enoyl-sn-glycerol 3-phosphate → H+ + Glycerol 3-phosphate + tetradecenoate (n-C14:1) | cytosol | - | g.25575.CDS.3169 or g.25575.CDS.1756 | -
glycerol-3-phosphate acyltransferase (C16:0) | Palmitoyl-ACP (n-C16:0ACP) + Glycerol 3-phosphate → acyl carrier protein + 1-hexadecanoyl-sn-glycerol 3-phosphate | cytosol | 2.3.1.15 | g.25575.CDS.689 | -
palmitoyl-1-acylglycerol-3-phosphate O-acyltransferase | Palmitoyl-CoA (n-C16:0CoA) + 1-hexadecanoyl-sn-glycerol 3-phosphate → CoA + 1,2-dihexadecanoyl-sn-glycerol 3-phosphate | cytosol | - | g.25575.CDS.4570 or g.25575.CDS.3620 or g.25575.CDS.820 or g.25575.CDS.2497 or g.25575.CDS.577 or g.25575.CDS.2089 | -
CDP-diacylglycerol synthetase (n-C16:0) | H+ + 1,2-dihexadecanoyl-sn-glycerol 3-phosphate + CTP → Diphosphate + CDP-1,2-dihexadecanoylglycerol | cytosol | 2.7.7.41 | g.25575.CDS.3346 | -
Phosphatidylglycerol synthase (n-C16:0) | CDP-1,2-dihexadecanoylglycerol + Glycerol 3-phosphate → H+ + CMP + Phosphatidylglycerophosphate (dihexadecanoyl, n-C16:0) | cytosol | 2.7.8.5 | g.25575.CDS.2132 or g.25575.CDS.4196 or g.25575.CDS.1562 | -
Phosphatidylserine syntase (n-C16:0) | L-serine + CDP-1,2-dihexadecanoylglycerol → H+ + CMP + phosphatidylserine (dihexadecanoyl, n-C16:0) | cytosol | 2.7.8.8 | g.25575.CDS.5802 | -
Phosphatidylserine decarboxylase (n-C16:0) | H+ + phosphatidylserine (dihexadecanoyl, n-C16:0) → CO2 + phosphatidylethanolamine (dihexadecanoyl, n-C16:0) | cytosol | 4.1.1.65 | g.25575.CDS.5688 | -
1-hexadecanoyl-sn-glycerol 3-phosphate O-acyltransferase (n-C16:0) | Palmitoyl-ACP (n-C16:0ACP) + 1-hexadecanoyl-sn-glycerol 3-phosphate → acyl carrier protein + 1,2-dihexadecanoyl-sn-glycerol 3-phosphate | cytosol | 2.3.1.51 | g.25575.CDS.2089 or g.25575.CDS.3620 or g.25575.CDS.4570 or g.25575.CDS.577 or g.25575.CDS.820 or g.25575.CDS.2497 | -
Lysophospholipase L1 (2-acylglycerophosphotidate, n-C16:0) | H2O + 1-hexadecanoyl-sn-glycerol 3-phosphate → H+ + Hexadecanoate (n-C16:0) + Glycerol 3-phosphate | cytosol | - | g.25575.CDS.1756 or g.25575.CDS.3169 | -
glycerol-3-phosphate acyltransferase (C16:1) | cis-hexadec-9-enoyl-[acyl-carrier protein] (n-C16:1) + Glycerol 3-phosphate → acyl carrier protein + 1-hexadec-9-enoyl-sn-glycerol 3-phosphate | cytosol | 2.3.1.15 | g.25575.CDS.689 | -
1-hexadec-7-enoyl-sn-glycerol 3-phosphate O-acyltransferase (n-C16:1) | cis-hexadec-9-enoyl-[acyl-carrier protein] (n-C16:1) + 1-hexadec-9-enoyl-sn-glycerol 3-phosphate → acyl carrier protein + 1,2-dihexadec-9-enoyl-sn-glycerol 3-phosphate | cytosol | 2.3.1.51 | g.25575.CDS.2497 or g.25575.CDS.820 or g.25575.CDS.577 or g.25575.CDS.4570 or g.25575.CDS.3620 or g.25575.CDS.2089 | -
CDP-diacylglycerol synthetase (n-C16:1) | H+ + CTP + 1,2-dihexadec-9-enoyl-sn-glycerol 3-phosphate → Diphosphate + CDP-1,2-dihexadec-9-enoylglycerol | cytosol | 2.7.7.41 | g.25575.CDS.3346 | -
Phosphatidylglycerol synthase (n-C16:1) | CDP-1,2-dihexadec-9-enoylglycerol + Glycerol 3-phosphate → H+ + CMP + Phosphatidylglycerophosphate (dihexadec-9-enoyl, n-C16:1) | cytosol | 2.7.8.5 | g.25575.CDS.2132 or g.25575.CDS.4196 or g.25575.CDS.1562 | -
Phosphatidylserine syntase (n-C16:1) | L-serine + CDP-1,2-dihexadec-9-enoylglycerol → H+ + CMP + phosphatidylserine (dihexadec-9-enoyl, n-C16:1) | cytosol | 2.7.8.8 | g.25575.CDS.5802 | -
Phosphatidylserine decarboxylase (n-C16:1) | H+ + phosphatidylserine (dihexadec-9-enoyl, n-C16:1) → CO2 + phosphatidylethanolamine (dihexadec-9enoyl, n-C16:1) | cytosol | 4.1.1.65 | g.25575.CDS.5688 | -
Lysophospholipase L1 (2-acylglycerophosphotidate, n-C16:1) | H2O + 1-hexadec-9-enoyl-sn-glycerol 3-phosphate → H+ + Hexadecenoate (n-C16:1) + Glycerol 3-phosphate | cytosol | - | g.25575.CDS.3169 or g.25575.CDS.1756 | -
glycerol-3-phosphate acyltransferase (C18:0) | Octadecanoyl-ACP (n-C18:0ACP) + Glycerol 3-phosphate → acyl carrier protein + 1-octadecanoyl-sn-glycerol 3-phosphate | cytosol | 2.3.1.15 | g.25575.CDS.689 | -
1-octadecanoyl-sn-glycerol 3-phosphate O-acyltransferase (n-C18:0) | 1-octadecanoyl-sn-glycerol 3-phosphate + Octadecanoyl-ACP (n-C18:0ACP) → acyl carrier protein + 1,2-dioctadecanoyl-sn-glycerol 3-phosphate | cytosol | 2.3.1.51 | g.25575.CDS.2089 or g.25575.CDS.3620 or g.25575.CDS.4570 or g.25575.CDS.820 or g.25575.CDS.577 or g.25575.CDS.2497 | -
Lysophospholipase L1 (2-acylglycerophosphotidate, n-C18:0) | H2O + 1-octadecanoyl-sn-glycerol 3-phosphate → H+ + octadecanoate (n-C18:0) + Glycerol 3-phosphate | cytosol | - | g.25575.CDS.3169 or g.25575.CDS.1756 | -
glycerol-3-phosphate acyltransferase (C18:1) | cis-octadec-11-enoyl-[acyl-carrier protein] (n-C18:1) + Glycerol 3-phosphate → acyl carrier protein + 1-octadec-11-enoyl-sn-glycerol 3-phosphate | cytosol | 2.3.1.15 | g.25575.CDS.689 | -
1-octadec-7-enoyl-sn-glycerol 3-phosphate O-acyltransferase (n-C18:1) | 1-octadec-11-enoyl-sn-glycerol 3-phosphate + cis-octadec-11-enoyl-[acyl-carrier protein] (n-C18:1) → acyl carrier protein + 1,2-dioctadec-11-enoyl-sn-glycerol 3-phosphate | cytosol | 2.3.1.51 | g.25575.CDS.2089 or g.25575.CDS.820 or g.25575.CDS.2497 or g.25575.CDS.577 or g.25575.CDS.4570 or g.25575.CDS.3620 | -
CDP-diacylglycerol synthetase (n-C18:1) | H+ + CTP + 1,2-dioctadec-11-enoyl-sn-glycerol 3-phosphate → Diphosphate + CDP-1,2-dioctadec-11-enoylglycerol | cytosol | 2.7.7.41 | g.25575.CDS.3346 | -
Phosphatidylglycerol synthase (n-C18:1) | CDP-1,2-dioctadec-11-enoylglycerol + Glycerol 3-phosphate → H+ + CMP + Phosphatidylglycerophosphate (dioctadec-11-enoyl, n-C18:1) | cytosol | 2.7.8.5 | g.25575.CDS.4196 or g.25575.CDS.1562 or g.25575.CDS.2132 | -
Phosphatidylserine syntase (n-C18:1) | L-serine + CDP-1,2-dioctadec-11-enoylglycerol → H+ + CMP + phosphatidylserine (dioctadec-11-enoyl, n-C18:1) | cytosol | 2.7.8.8 | g.25575.CDS.5802 | -
Phosphatidylserine decarboxylase (n-C18:1) | H+ + phosphatidylserine (dioctadec-11-enoyl, n-C18:1) → CO2 + phosphatidylethanolamine (dioctadec-11-enoyl, n-C18:1) | cytosol | 4.1.1.65 | g.25575.CDS.5688 | -
Lysophospholipase L1 (2-acylglycerophosphotidate, n-C18:1) | H2O + 1-octadec-11-enoyl-sn-glycerol 3-phosphate → H+ + octadecenoate (n-C18:1) + Glycerol 3-phosphate | cytosol | - | g.25575.CDS.1756 or g.25575.CDS.3169 | -
anteisopentadecanoyl-glycerol-3-phosphate O-acyltransferase | H+ + fa4coa,Anteiso-C15:0 CoA Anteisopentadecanoyl-CoA + Glycerol 3-phosphate → CoA + 1-anteisopentadecanoyl-sn-glycerol 3-phosphate (12-methyl-tetradecanoyl, anteiso-C15) | cytosol | - | g.25575.CDS.689 | -
anteisopentadecanoyl-1-acylglycerol-3-phosphate O-acyltransferase | 1-anteisopentadecanoyl-sn-glycerol 3-phosphate (12-methyl-tetradecanoyl, anteiso-C15) + fa4coa,Anteiso-C15:0 CoA Anteisopentadecanoyl-CoA → H+ + CoA + 1,2-dianteisopentadecanoyl-sn-glycerol 3-phosphate (12-methyl-tetradecanoyl, anteiso-C15) | cytosol | - | g.25575.CDS.820 or g.25575.CDS.2497 or g.25575.CDS.577 or g.25575.CDS.4570 or g.25575.CDS.3620 or g.25575.CDS.2089 | -
anteisopentadecanoyl-phosphatidate cytidylyltransferase | H+ + 1,2-dianteisopentadecanoyl-sn-glycerol 3-phosphate (12-methyl-tetradecanoyl, anteiso-C15) + CTP → Diphosphate + CDP-1,2-dianteisopentadecanoylglycerol (12-methyl-tetradecanoyl, anteiso-C15) | cytosol | - | g.25575.CDS.3346 | -
anteisopentadecanoyl-CDPdiacylglycerolsn-glycerol-3-phosphate 3-phosphatidyltransferase | CDP-1,2-dianteisopentadecanoylglycerol (12-methyl-tetradecanoyl, anteiso-C15) + Glycerol 3-phosphate → H+ + CMP + Phosphatidylglycerophosphate (12-methyl-tetradecanoyl, anteiso-C15) | cytosol | - | g.25575.CDS.4196 or g.25575.CDS.1562 or g.25575.CDS.2132 | -
anteisopentadecanoyl-CDPdiacylglycerol-serine O-phosphatidyltransferase | L-serine + CDP-1,2-dianteisopentadecanoylglycerol (12-methyl-tetradecanoyl, anteiso-C15) → H+ + CMP + Phosphatidylserine (12-methyl-tetradecanoyl, anteiso-C15) | cytosol | - | g.25575.CDS.5802 | -
anteisopentadecanoyl-phosphatidylserine decarboxylase | H+ + Phosphatidylserine (12-methyl-tetradecanoyl, anteiso-C15) → CO2 + Phosphatidylethanolamine (12-methyl-tetradecanoyl, anteiso-C15) | cytosol | - | g.25575.CDS.5688 | -
anteisoheptadecanoyl-glycerol-3-phosphate O-acyltransferase | fa12coa,Anteiso-C17:0 CoA Anteisoheptadecanoyl-CoA + Glycerol 3-phosphate → CoA + 1-anteisoheptadecanoyl-sn-glycerol 3-phosphate (14-methyl-hexadecanoyl, anteiso-C17) | cytosol | - | g.25575.CDS.689 | -
anteisoheptadecanoyl-1-acylglycerol-3-phosphate O-acyltransferase | 1-anteisoheptadecanoyl-sn-glycerol 3-phosphate (14-methyl-hexadecanoyl, anteiso-C17) + fa12coa,Anteiso-C17:0 CoA Anteisoheptadecanoyl-CoA → CoA + 1,2-dianteisoheptadecanoyl-sn-glycerol 3-phosphate (14-methyl-hexadecanoyl, anteiso-C17) | cytosol | - | g.25575.CDS.2089 or g.25575.CDS.2497 or g.25575.CDS.820 or g.25575.CDS.577 or g.25575.CDS.4570 or g.25575.CDS.3620 | -
anteisoheptadecanoyl-phosphatidate cytidylyltransferase | H+ + 1,2-dianteisoheptadecanoyl-sn-glycerol 3-phosphate (14-methyl-hexadecanoyl, anteiso-C17) + CTP → Diphosphate + CDP-1,2-dianteisoheptadecanoylglycerol (14-methyl-hexadecanoyl, anteiso-C17) | cytosol | - | g.25575.CDS.3346 | -
anteisoheptadecanoyl-CDPdiacylglycerolsn-glycerol-3-phosphate 3-phosphatidyltransferase | CDP-1,2-dianteisoheptadecanoylglycerol (14-methyl-hexadecanoyl, anteiso-C17) + Glycerol 3-phosphate → H+ + CMP + Phosphatidylglycerophosphate (14-methyl-hexadecanoyl, anteiso-C17) | cytosol | - | g.25575.CDS.2132 or g.25575.CDS.4196 or g.25575.CDS.1562 | -
anteisoheptadecanoyl-Phosphatidylglycerophosphate phosphohydrolase | H2O + Phosphatidylglycerophosphate (14-methyl-hexadecanoyl, anteiso-C17) → phosphate + Phosphatidylglycerol (14-methyl-hexadecanoyl, anteiso-C17) | cytosol | - | unknown gene | -
anteisoheptadecanoyl-CDPdiacylglycerol-serine O-phosphatidyltransferase | L-serine + CDP-1,2-dianteisoheptadecanoylglycerol (14-methyl-hexadecanoyl, anteiso-C17) → H+ + CMP + Phosphatidylserine (14-methyl-hexadecanoyl, anteiso-C17) | cytosol | - | g.25575.CDS.5802 | -
anteisoheptadecanoyl-phosphatidylserine decarboxylase | H+ + Phosphatidylserine (14-methyl-hexadecanoyl, anteiso-C17) → CO2 + Phosphatidylethanolamine (14-methyl-hexadecanoyl, anteiso-C17) | cytosol | - | g.25575.CDS.5688 | -
isotetradecanoyl-glycerol-3-phosphate O-acyltransferase | H+ + fa1coa,Iso-C14:0 CoA Isotetradecanoyl-CoA + Glycerol 3-phosphate → CoA + 1-isotetradecanoyl-sn-glycerol 3-phosphate (12-methyl-tridecanoyl, iso-C14) | cytosol | - | g.25575.CDS.689 | -
isotetradecanoyl-1-acylglycerol-3-phosphate O-acyltransferase | fa1coa,Iso-C14:0 CoA Isotetradecanoyl-CoA + 1-isotetradecanoyl-sn-glycerol 3-phosphate (12-methyl-tridecanoyl, iso-C14) → H+ + CoA + 1,2-diisotetradecanoyl-sn-glycerol 3-phosphate (12-methyl-tridecanoyl, iso-C14) | cytosol | - | g.25575.CDS.2089 or g.25575.CDS.820 or g.25575.CDS.577 or g.25575.CDS.2497 or g.25575.CDS.3620 or g.25575.CDS.4570 | -
isotetradecanoyl-phosphatidate cytidylyltransferase | H+ + 1,2-diisotetradecanoyl-sn-glycerol 3-phosphate (12-methyl-tridecanoyl, iso-C14) + CTP → Diphosphate + CDP-1,2-diisotetradecanoylglycerol (12-methyl-tridecanoyl, iso-C14) | cytosol | - | g.25575.CDS.3346 | -
isotetradecanoyl-CDPdiacylglycerolsn-glycerol-3-phosphate 3-phosphatidyltransferase | CDP-1,2-diisotetradecanoylglycerol (12-methyl-tridecanoyl, iso-C14) + Glycerol 3-phosphate → H+ + CMP + Phosphatidylglycerophosphate (12-methyltridecanoyl, iso-C14) | cytosol | - | g.25575.CDS.2132 or g.25575.CDS.4196 or g.25575.CDS.1562 | -
isotetradecanoyl-CDPdiacylglycerol-serine O-phosphatidyltransferase | L-serine + CDP-1,2-diisotetradecanoylglycerol (12-methyl-tridecanoyl, iso-C14) → H+ + CMP + Phosphatidylserine (12-methyl-tridecanoyl, iso-C14) | cytosol | - | g.25575.CDS.5802 | -
isotetradecanoyl-phosphatidylserine decarboxylase | H+ + Phosphatidylserine (12-methyl-tridecanoyl, iso-C14) → CO2 + Phosphatidylethanolamine (12-methyl-tridecanoyl, iso-C14) | cytosol | - | g.25575.CDS.5688 | -
isopentadecanoyl-glycerol-3-phosphate O-acyltransferase | H+ + fa3coa,Iso-C15:0 CoA Isopentadecanoyl-CoA + Glycerol 3-phosphate → CoA + 1-isopentadecanoyl-sn-glycerol 3-phosphate (13-methyl-tetradecanoyl, iso-C15) | cytosol | - | g.25575.CDS.689 | -
isopentadecanoyl-1-acylglycerol-3-phosphate O-acyltransferase | fa3coa,Iso-C15:0 CoA Isopentadecanoyl-CoA + 1-isopentadecanoyl-sn-glycerol 3-phosphate (13-methyl-tetradecanoyl, iso-C15) → H+ + CoA + 1,2-diisopentadecanoyl-sn-glycerol 3-phosphate (13-methyl-tetradecanoyl, iso-C15) | cytosol | - | g.25575.CDS.2497 or g.25575.CDS.820 or g.25575.CDS.577 or g.25575.CDS.4570 or g.25575.CDS.3620 or g.25575.CDS.2089 | -
isopentadecanoyl-phosphatidate cytidylyltransferase | H+ + 1,2-diisopentadecanoyl-sn-glycerol 3-phosphate (13-methyl-tetradecanoyl, iso-C15) + CTP → Diphosphate + CDP-1,2-diisopentadecanoylglycerol (13-methyl-tetradecanoyl, iso-C15) | cytosol | - | g.25575.CDS.3346 | -
isopentadecanoyl-CDPdiacylglycerolsn-glycerol-3-phosphate 3-phosphatidyltransferase | CDP-1,2-diisopentadecanoylglycerol (13-methyl-tetradecanoyl, iso-C15) + Glycerol 3-phosphate → H+ + CMP + Phosphatidylglycerophosphate (13-methyltetradecanoyl, iso-C15) | cytosol | - | g.25575.CDS.2132 or g.25575.CDS.4196 or g.25575.CDS.1562 | -
isopentadecanoyl-CDPdiacylglycerol-serine O-phosphatidyltransferase | L-serine + CDP-1,2-diisopentadecanoylglycerol (13-methyl-tetradecanoyl, iso-C15) → H+ + CMP + Phosphatidylserine (13-methyl-tetradecanoyl, iso-C15) | cytosol | - | g.25575.CDS.5802 | -
isopentadecanoyl-phosphatidylserine decarboxylase | H+ + Phosphatidylserine (13-methyl-tetradecanoyl, iso-C15) → CO2 + Phosphatidylethanolamine (13-methyl-tetradecanoyl, iso-C15) | cytosol | - | g.25575.CDS.5688 | -
isohexadecanoyl-glycerol-3-phosphate O-acyltransferase | H+ + fa6coa,Iso-C16:0 CoA Isohexadecanoyl-CoA + Glycerol 3-phosphate → CoA + 1-isohexadecanoyl-sn-glycerol 3-phosphate (14-methyl-pentadecanoyl, iso-C16) | cytosol | - | g.25575.CDS.689 | -
isohexadecanoyl-1-acylglycerol-3-phosphate O-acyltransferase | fa6coa,Iso-C16:0 CoA Isohexadecanoyl-CoA + 1-isohexadecanoyl-sn-glycerol 3-phosphate (14-methyl-pentadecanoyl, iso-C16) → H+ + CoA + 1,2-diisohexadecanoyl-sn-glycerol 3-phosphate (14-methyl-pentadecanoyl, iso-C16) | cytosol | - | g.25575.CDS.3620 or g.25575.CDS.4570 or g.25575.CDS.2497 or g.25575.CDS.820 or g.25575.CDS.577 or g.25575.CDS.2089 | -
isohexadecanoyl-phosphatidate cytidylyltransferase | H+ + 1,2-diisohexadecanoyl-sn-glycerol 3-phosphate (14-methyl-pentadecanoyl, iso-C16) + CTP → Diphosphate + CDP-1,2-diisohexadecanoylglycerol (14-methyl-pentadecanoyl, iso-C16) | cytosol | - | g.25575.CDS.3346 | -
isohexadecanoyl-CDPdiacylglycerolsn-glycerol-3-phosphate 3-phosphatidyltransferase | CDP-1,2-diisohexadecanoylglycerol (14-methyl-pentadecanoyl, iso-C16) + Glycerol 3-phosphate → H+ + CMP + Phosphatidylglycerophosphate (14-methylpentadecanoyl, iso-C16) | cytosol | - | g.25575.CDS.2132 or g.25575.CDS.4196 or g.25575.CDS.1562 | -
isohexadecanoyl-CDPdiacylglycerol-serine O-phosphatidyltransferase | L-serine + CDP-1,2-diisohexadecanoylglycerol (14-methyl-pentadecanoyl, iso-C16) → H+ + CMP + Phosphatidylserine (14-methyl-pentadecanoyl, iso-C16) | cytosol | - | g.25575.CDS.5802 | -
isohexadecanoyl-phosphatidylserine decarboxylase | H+ + Phosphatidylserine (14-methyl-pentadecanoyl, iso-C16) → CO2 + Phosphatidylethanolamine (14-methyl-pentadecanoyl, iso-C16) | cytosol | - | g.25575.CDS.5688 | -
isoheptadecanoyl-glycerol-3-phosphate O-acyltransferase | fa11coa, Iso-C17:0 CoA Isoheptadecanoyl-CoA + Glycerol 3-phosphate → CoA + 1-isoheptadecanoyl-sn-glycerol 3-phosphate (15-methyl-hexadecanoyl, iso-C17) | cytosol | - | g.25575.CDS.689 | -
isoheptadecanoyl-1-acylglycerol-3-phosphate O-acyltransferase | fa11coa, Iso-C17:0 CoA Isoheptadecanoyl-CoA + 1-isoheptadecanoyl-sn-glycerol 3-phosphate (15-methyl-hexadecanoyl, iso-C17) → CoA + 1,2-diisoheptadecanoyl-sn-glycerol 3-phosphate (15-methyl-hexadecanoyl, iso-C17) | cytosol | - | g.25575.CDS.2089 or g.25575.CDS.4570 or g.25575.CDS.3620 or g.25575.CDS.820 or g.25575.CDS.2497 or g.25575.CDS.577 | -
isoheptadecanoyl-phosphatidate cytidylyltransferase | H+ + 1,2-diisoheptadecanoyl-sn-glycerol 3-phosphate (15-methyl-hexadecanoyl, iso-C17) + CTP → Diphosphate + CDP-1,2-diisoheptadecanoylglycerol (15-methyl-hexadecanoyl, iso-C17) | cytosol | - | g.25575.CDS.3346 | -
isoheptadecanoyl-CDPdiacylglycerolsn-glycerol-3-phosphate 3-phosphatidyltransferase | CDP-1,2-diisoheptadecanoylglycerol (15-methyl-hexadecanoyl, iso-C17) + Glycerol 3-phosphate → H+ + CMP + Phosphatidylglycerophosphate (15-methyl-hexadecanoyl, iso-C17) | cytosol | - | g.25575.CDS.2132 or g.25575.CDS.1562 or g.25575.CDS.4196 | -
isoheptadecanoyl-Phosphatidylglycerophosphate phosphohydrolase | H2O + Phosphatidylglycerophosphate (15-methyl-hexadecanoyl, iso-C17) → phosphate + Phosphatidylglycerol (15-methyl-hexadecanoyl, iso-C17) | cytosol | - | unknown gene | -
isoheptadecanoyl-CDPdiacylglycerol-serine O-phosphatidyltransferase | L-serine + CDP-1,2-diisoheptadecanoylglycerol (15-methyl-hexadecanoyl, iso-C17) → H+ + CMP + Phosphatidylserine (15-methyl-hexadecanoyl, iso-C17) | cytosol | - | g.25575.CDS.5802 | -
isoheptadecanoyl-phosphatidylserine decarboxylase | H+ + Phosphatidylserine (15-methyl-hexadecanoyl, iso-C17) → CO2 + Phosphatidylethanolamine (15-methyl-hexadecanoyl, iso-C17) | cytosol | - | g.25575.CDS.5688 | -
glycerol-3-phosphate dehydrogenase (NAD) | NAD+ + Glycerol 3-phosphate ⇌ NADH + H+ + Dihydroxyacetone phosphate | cytosol | 1.1.1.8, 1.1.1.94 | (g.25575.CDS.5533 or g.25575.CDS.1287) or (g.25575.CDS.5533 or g.25575.CDS.1287) | -
alkaline phosphatase | H2O + Dihydroxyacetone phosphate → phosphate + glycerone | cytosol | 3.1.3, 3.1.3.1, 3.1.3.2 | g.25575.CDS.5519 or g.25575.CDS.814 | -
glycerol-3-phosphate dehydrogenase (NADP) | NADP+ + Glycerol 3-phosphate ⇌ H+ + NADPH + Dihydroxyacetone phosphate | cytosol | 1.1.1.94 | (g.25575.CDS.5533 or g.25575.CDS.1287) or (g.25575.CDS.1287 or g.25575.CDS.5533) | -
glycerol 3 phosphate dehydrogenase FAD irreversible | FAD + Glycerol 3-phosphate → FADH2 + Dihydroxyacetone phosphate | cytosol | - | g.25575.CDS.2252 or g.25575.CDS.1350 | -
Phosphatidylserine syntase (n-C18:0) | L-serine + CDP-1,2-dioctadecanoylglycerol → H+ + CMP + phosphatidylserine (dioctadecanoyl, n-C18:0) | cytosol | 2.7.8.8 | g.25575.CDS.5802 | -
Phosphatidylserine decarboxylase (n-C18:0) | H+ + phosphatidylserine (dioctadecanoyl, n-C18:0) → CO2 + phosphatidylethanolamine (dioctadecanoyl, n-C18:0) | cytosol | 4.1.1.65 | g.25575.CDS.5688 | -
Glycerophosphodiester phosphodiesterase (Glycerophosphocholine) | H2O + sn-Glycero-3-phosphocholine → H+ + Choline + Glycerol 3-phosphate | cytosol | 3.1.4.2, 3.1.4.46 | g.25575.CDS.3247 | -
Lysophospholipase L1 (2-acylglycerophosphoethanolamine, n-C12:0) | H2O + 1-Acyl-sn-glycero-3-phosphoethanolamine (n-C12:0) → H+ + laurate + sn-Glycero-3-phosphoethanolamine | cytosol | - | g.25575.CDS.3169 or g.25575.CDS.1756 | -
Glycerophosphodiester phosphodiesterase (Glycerophosphoethanolamine) | H2O + sn-Glycero-3-phosphoethanolamine → H+ + Ethanolamine + Glycerol 3-phosphate | cytosol | 3.1.4.2, 3.1.4.46 | g.25575.CDS.3247 | -
Lysophospholipase L1 (2-acylglycerophosphoethanolamine, n-C14:0) | H2O + 1-Acyl-sn-glycero-3-phosphoethanolamine (n-C14:0) → H+ + tetradecanoate (n-C14:0) + sn-Glycero-3-phosphoethanolamine | cytosol | - | g.25575.CDS.3169 or g.25575.CDS.1756 | -
Lysophospholipase L1 (2-acylglycerophosphoethanolamine, n-C14:1) | H2O + 1-Acyl-sn-glycero-3-phosphoethanolamine (n-C14:1) → H+ + sn-Glycero-3-phosphoethanolamine + tetradecenoate (n-C14:1) | cytosol | - | g.25575.CDS.1756 or g.25575.CDS.3169 | -
Lysophospholipase L1 (2-acylglycerophosphoethanolamine, n-C16:0) | H2O + 1-Acyl-sn-glycero-3-phosphoethanolamine (n-C16:0) → H+ + Hexadecanoate (n-C16:0) + sn-Glycero-3-phosphoethanolamine | cytosol | - | g.25575.CDS.3169 or g.25575.CDS.1756 | -
Lysophospholipase L1 (2-acylglycerophosphoethanolamine, n-C16:1) | H2O + 1-Acyl-sn-glycero-3-phosphoethanolamine (n-C16:1) → H+ + Hexadecenoate (n-C16:1) + sn-Glycero-3-phosphoethanolamine | cytosol | - | g.25575.CDS.1756 or g.25575.CDS.3169 | -
Lysophospholipase L1 (2-acylglycerophosphoethanolamine, n-C18:0) | H2O + 1-Acyl-sn-glycero-3-phosphoethanolamine (n-C18:0) → H+ + octadecanoate (n-C18:0) + sn-Glycero-3-phosphoethanolamine | cytosol | - | g.25575.CDS.3169 or g.25575.CDS.1756 | -
Lysophospholipase L1 (2-acylglycerophosphoethanolamine, n-C18:1) | H2O + 1-Acyl-sn-glycero-3-phosphoethanolamine (n-C18:1) → H+ + octadecenoate (n-C18:1) + sn-Glycero-3-phosphoethanolamine | cytosol | - | g.25575.CDS.1756 or g.25575.CDS.3169 | -
Lysophospholipase L1 (2-acylglycerophosphoglycerol, n-C12:0) | H2O + 1-Acyl-sn-glycero-3-phosphoglycerol (n-C12:0) → H+ + laurate + Glycerophosphoglycerol | cytosol | - | g.25575.CDS.1756 or g.25575.CDS.3169 | -
Glycerophosphodiester phosphodiesterase (Glycerophosphoglycerol) | H2O + Glycerophosphoglycerol → H+ + Glycerol + Glycerol 3-phosphate | cytosol | 3.1.4.46 | g.25575.CDS.3247 | -
Lysophospholipase L1 (2-acylglycerophosphoglycerol, n-C14:0) | H2O + 1-Acyl-sn-glycero-3-phosphoglycerol (n-C14:0) → H+ + tetradecanoate (n-C14:0) + Glycerophosphoglycerol | cytosol | - | g.25575.CDS.1756 or g.25575.CDS.3169 | -
Lysophospholipase L1 (2-acylglycerophosphoglycerol, n-C14:1) | H2O + 1-Acyl-sn-glycero-3-phosphoglycerol (n-C14:1) → H+ + Glycerophosphoglycerol + tetradecenoate (n-C14:1) | cytosol | - | g.25575.CDS.3169 or g.25575.CDS.1756 | -
Lysophospholipase L1 (2-acylglycerophosphoglycerol, n-C16:0) | H2O + 1-Acyl-sn-glycero-3-phosphoglycerol (n-C16:0) → H+ + Hexadecanoate (n-C16:0) + Glycerophosphoglycerol | cytosol | - | g.25575.CDS.3169 or g.25575.CDS.1756 | -
Lysophospholipase L1 (2-acylglycerophosphoglycerol, n-C16:1) | H2O + 1-Acyl-sn-glycero-3-phosphoglycerol (n-C16:1) → H+ + Hexadecenoate (n-C16:1) + Glycerophosphoglycerol | cytosol | - | g.25575.CDS.3169 or g.25575.CDS.1756 | -
Lysophospholipase L1 (2-acylglycerophosphoglycerol, n-C18:0) | H2O + 1-Acyl-sn-glycero-3-phosphoglycerol (n-C18:0) → H+ + octadecanoate (n-C18:0) + Glycerophosphoglycerol | cytosol | - | g.25575.CDS.3169 or g.25575.CDS.1756 | -
Lysophospholipase L1 (2-acylglycerophosphoglycerol, n-C18:1) | H2O + 1-Acyl-sn-glycero-3-phosphoglycerol (n-C18:1) → H+ + octadecenoate (n-C18:1) + Glycerophosphoglycerol | cytosol | - | g.25575.CDS.1756 or g.25575.CDS.3169 | -
Lysophospholipase L2 (2-acylglycerophosphotidate, n-C12:0) | H2O + 2-dodecanoyl-sn-glycerol 3-phosphate → 2 H+ + laurate + Glycerol 3-phosphate | cytosol | 3.1.1.5 | g.25575.CDS.1756 or g.25575.CDS.3169 | -
Lysophospholipase L2 (2-acylglycerophosphotidate, n-C14:0) | H2O + 2-tetradecanoyl-sn-glycerol 3-phosphate → 2 H+ + tetradecanoate (n-C14:0) + Glycerol 3-phosphate | cytosol | 3.1.1.5 | g.25575.CDS.1756 or g.25575.CDS.3169 | -
Lysophospholipase L2 (2-acylglycerophosphotidate, n-C14:1) | H2O + 2-tetradec-7-enoyl-sn-glycerol 3-phosphate → 2 H+ + Glycerol 3-phosphate + tetradecenoate (n-C14:1) | cytosol | 3.1.1.5 | g.25575.CDS.1756 or g.25575.CDS.3169 | -
Lysophospholipase L2 (2-acylglycerophosphotidate, n-C16:0) | H2O + 2-hexadecanoyl-sn-glycerol 3-phosphate → 2 H+ + Hexadecanoate (n-C16:0) + Glycerol 3-phosphate | cytosol | 3.1.1.5 | g.25575.CDS.1756 or g.25575.CDS.3169 | -
Lysophospholipase L2 (2-acylglycerophosphotidate, n-C16:1) | H2O + 2-hexadec-9-enoyl-sn-glycerol 3-phosphate → 2 H+ + Hexadecenoate (n-C16:1) + Glycerol 3-phosphate | cytosol | - | g.25575.CDS.3169 or g.25575.CDS.1756 | -
Lysophospholipase L2 (2-acylglycerophosphotidate, n-C18:0) | H2O + 2-octadecanoyl-sn-glycerol 3-phosphate → 2 H+ + octadecanoate (n-C18:0) + Glycerol 3-phosphate | cytosol | 3.1.1.5 | g.25575.CDS.1756 or g.25575.CDS.3169 | -
Lysophospholipase L2 (2-acylglycerophosphotidate, n-C18:1) | H2O + 2-octadec-11-enoyl-sn-glycerol 3-phosphate → 2 H+ + octadecenoate (n-C18:1) + Glycerol 3-phosphate | cytosol | - | g.25575.CDS.3169 or g.25575.CDS.1756 | -
Lysophospholipase L2 (2-acylglycerophosphoethanolamine, n-C12:0) | H2O + 2-Acyl-sn-glycero-3-phosphoethanolamine (n-C12:0) → H+ + laurate + sn-Glycero-3-phosphoethanolamine | cytosol | - | g.25575.CDS.1756 or g.25575.CDS.3169 | -
Lysophospholipase L2 (2-acylglycerophosphoethanolamine, n-C14:0) | H2O + 2-Acyl-sn-glycero-3-phosphoethanolamine (n-C14:0) → H+ + tetradecanoate (n-C14:0) + sn-Glycero-3-phosphoethanolamine | cytosol | - | g.25575.CDS.3169 or g.25575.CDS.1756 | -
Lysophospholipase L2 (2-acylglycerophosphoethanolamine, n-C14:1) | H2O + 2-Acyl-sn-glycero-3-phosphoethanolamine (n-C14:1) → H+ + sn-Glycero-3-phosphoethanolamine + tetradecenoate (n-C14:1) | cytosol | - | g.25575.CDS.1756 or g.25575.CDS.3169 | -
Lysophospholipase L2 (2-acylglycerophosphoethanolamine, n-C16:0) | H2O + 2-Acyl-sn-glycero-3-phosphoethanolamine (n-C16:0) → H+ + Hexadecanoate (n-C16:0) + sn-Glycero-3-phosphoethanolamine | cytosol | 3.1.1.5 | g.25575.CDS.1756 or g.25575.CDS.3169 | -
Lysophospholipase L2 (2-acylglycerophosphoethanolamine, n-C16:1) | H2O + 2-Acyl-sn-glycero-3-phosphoethanolamine (n-C16:1) → H+ + Hexadecenoate (n-C16:1) + sn-Glycero-3-phosphoethanolamine | cytosol | - | g.25575.CDS.3169 or g.25575.CDS.1756 | -
Lysophospholipase L2 (2-acylglycerophosphoethanolamine, n-C18:0) | H2O + 2-Acyl-sn-glycero-3-phosphoethanolamine (n-C18:0) → H+ + octadecanoate (n-C18:0) + sn-Glycero-3-phosphoethanolamine | cytosol | 3.1.1.5 | g.25575.CDS.3169 or g.25575.CDS.1756 | -
Lysophospholipase L2 (2-acylglycerophosphoethanolamine, n-C18:1) | H2O + 2-Acyl-sn-glycero-3-phosphoethanolamine (n-C18:1) → H+ + octadecenoate (n-C18:1) + sn-Glycero-3-phosphoethanolamine | cytosol | - | g.25575.CDS.1756 or g.25575.CDS.3169 | -
Lysophospholipase L2 (2-acylglycerophosphoglycerol, n-C12:0) | H2O + 2-Acyl-sn-glycero-3-phosphoglycerol (n-C12:0) → H+ + laurate + Glycerophosphoglycerol | cytosol | - | g.25575.CDS.3169 or g.25575.CDS.1756 | -
Lysophospholipase L2 (2-acylglycerophosphoglycerol, n-C14:0) | H2O + 2-Acyl-sn-glycero-3-phosphoglycerol (n-C14:0) → H+ + tetradecanoate (n-C14:0) + Glycerophosphoglycerol | cytosol | - | g.25575.CDS.1756 or g.25575.CDS.3169 | -
Lysophospholipase L2 (2-acylglycerophosphoglycerol, n-C14:1) | H2O + 2-Acyl-sn-glycero-3-phosphoglycerol (n-C14:1) → H+ + Glycerophosphoglycerol + tetradecenoate (n-C14:1) | cytosol | - | g.25575.CDS.3169 or g.25575.CDS.1756 | -
Lysophospholipase L2 (2-acylglycerophosphoglycerol, n-C16:0) | H2O + 2-Acyl-sn-glycero-3-phosphoglycerol (n-C16:0) → H+ + Hexadecanoate (n-C16:0) + Glycerophosphoglycerol | cytosol | - | g.25575.CDS.3169 or g.25575.CDS.1756 | -
Lysophospholipase L2 (2-acylglycerophosphoglycerol, n-C16:1) | H2O + 2-Acyl-sn-glycero-3-phosphoglycerol (n-C16:1) → H+ + Hexadecenoate (n-C16:1) + Glycerophosphoglycerol | cytosol | - | g.25575.CDS.3169 or g.25575.CDS.1756 | -
Lysophospholipase L2 (2-acylglycerophosphoglycerol, n-C18:0) | H2O + 2-Acyl-sn-glycero-3-phosphoglycerol (n-C18:0) → H+ + octadecanoate (n-C18:0) + Glycerophosphoglycerol | cytosol | - | g.25575.CDS.1756 or g.25575.CDS.3169 | -
Lysophospholipase L2 (2-acylglycerophosphoglycerol, n-C18:1) | H2O + 2-Acyl-sn-glycero-3-phosphoglycerol (n-C18:1) → H+ + octadecenoate (n-C18:1) + Glycerophosphoglycerol | cytosol | - | g.25575.CDS.1756 or g.25575.CDS.3169 | -
phosphoethanolamine cytidyltransferase | H+ + CTP + O-phosphonatoethanaminium(1-) → Diphosphate + CDP-ethanolamine(1-) | cytosol | 2.7.7.14 | g.25575.CDS.5186 | -

Subsystem: Glycerophospholipid metabolism